Fatty acid biosynthesis in Lactobacillus casei (strain BD-II)
Subsystem of Path2Models BMID000000142475, a genome-scale metabolic model of Lactobacillus casei (strain BD-II). It holds 42 reactions and 13 genes.
The model assigns no subsystems; reactions are grouped by the KEGG pathway of their KEGG reaction, so a group may be only a fragment of its pathway. Arrows are two-way because the pipeline did not curate directions.

reaction | equation | compartment | EC | gene rule | PMID
Hexadecanoyl-[acyl-carrier protein]:malonyl-CoA C-acyltransferase(decarboxylating, oxoacyl- and enoyl-reducing) | H(+) + NADH(2-) + trans-Hexadec-2-enoyl-[acp] ⇌ NAD(+) + palmitoyl-[acyl-carrier protein] | intracellular | 1.3.1.9, 2.3.1.86 | LCBD_2280 | -
R07762 | CO(2) + 3-Oxostearoyl-[acp] + holo-[acyl-carrier protein] ⇌ carboxyacetyl-[acyl-carrier protein] + palmitoyl-[acyl-carrier protein] | intracellular | 2.3.1.179, 2.3.1.199, 2.3.1.41 | LCBD_2277 | -
Hexadecanoyl-[acyl-carrier protein:malonyl-CoA C-acyltransferase(decarboxylating, oxoacyl- and enoyl-reducing and thioester-hydrolysing) | H(+) + trans-Hexadec-2-enoyl-[acp] + NADPH ⇌ NADP(+) + palmitoyl-[acyl-carrier protein] | intracellular | 1.3.1.10, 2.3.1.85 | LCBD_2280 | -
R07763 | H(+) + 3-Oxostearoyl-[acp] + NADPH ⇌ 3-Hydroxyoctadecanoyl-[acp] + NADP(+) | intracellular | 1.1.1.100 | LCBD_1014 or LCBD_2214 or LCBD_2278 | -
R07764 | H2O + (2E)-Octadecenoyl-[acp] ⇌ 3-Hydroxyoctadecanoyl-[acp] | intracellular | 4.2.1.134 | LCBD_2275 or LCBD_2284 | -
(3R)-3-Hydroxypalmitoyl-[acyl-carrier-protein]:NADP+ oxidoreductase | H(+) + 3-oxopalmitoyl-[acyl-carrier protein] + NADPH ⇌ (3R)-3-Hydroxypalmitoyl-[acyl-carrier protein] + NADP(+) | intracellular | 1.1.1.100, 2.3.1.85, 2.3.1.86 | LCBD_1014 or LCBD_2214 or LCBD_2278 | -
(3R)-3-Hydroxypalmitoyl-[acyl-carrier-protein] hydro-lyase | H2O + trans-Hexadec-2-enoyl-[acp] ⇌ (3R)-3-Hydroxypalmitoyl-[acyl-carrier protein] | intracellular | 2.3.1.85, 2.3.1.86, 4.2.1.59, 4.2.1.61 | LCBD_2275 or LCBD_2284 | -
(3R)-3-Hydroxytetradecanoyl-[acyl-carrier-protein]:NADP+ oxidoreductase | H(+) + 3-Oxotetradecanoyl-[acp] + NADPH ⇌ (3R)-3-Hydroxytetradecanoyl-[acyl-carrier protein] + NADP(+) | intracellular | 1.1.1.100, 2.3.1.85, 2.3.1.86 | LCBD_1014 or LCBD_2214 or LCBD_2278 | -
(3R)-3-Hydroxypalmitoyl-[acyl-carrier-protein] hydro-lyase | H2O + trans-Tetradec-2-enoyl-[acp] ⇌ (3R)-3-Hydroxytetradecanoyl-[acyl-carrier protein] | intracellular | 2.3.1.85, 2.3.1.86, 4.2.1.59, 4.2.1.61 | LCBD_2275 or LCBD_2284 | -
(3R)-3-Hydroxydodecanoyl-[acyl-carrier-protein]:NADP+ oxidoreductase | H(+) + 3-Oxododecanoyl-[acp] + NADPH ⇌ (R)-3-Hydroxydodecanoyl-[acp] + NADP(+) | intracellular | 1.1.1.100, 2.3.1.85, 2.3.1.86 | LCBD_1014 or LCBD_2214 or LCBD_2278 | -
(3R)-3-Hydroxybutanoyl-[acyl-carrier-protein] hydro-lyase | H2O + trans-Dodec-2-enoyl-[acp] ⇌ (R)-3-Hydroxydodecanoyl-[acp] | intracellular | 2.3.1.85, 2.3.1.86, 4.2.1.58, 4.2.1.59, 4.2.1.60, 4.2.1.61 | LCBD_2275 or LCBD_2284 | -
(3R)-3-Hydroxydecanoyl-[acyl-carrier-protein]:NADP+ oxidoreductase | H(+) + 3-Oxodecanoyl-[acp] + NADPH ⇌ (3R)-3-Hydroxydecanoyl-[acyl-carrier protein] + NADP(+) | intracellular | 1.1.1.100, 2.3.1.85, 2.3.1.86 | LCBD_1014 or LCBD_2214 or LCBD_2278 | -
(3R)-3-Hydroxybutanoyl-[acyl-carrier-protein] hydro-lyase | H2O + trans-Dec-2-enoyl-[acp] ⇌ (3R)-3-Hydroxydecanoyl-[acyl-carrier protein] | intracellular | 2.3.1.85, 2.3.1.86, 4.2.1.58, 4.2.1.59, 4.2.1.60, 4.2.1.61 | LCBD_2275 or LCBD_2284 | -
(3R)-3-Hydroxyoctanoyl-[acyl-carrier-protein]:NADP+ oxidoreductase | H(+) + 3-Oxooctanoyl-[acp] + NADPH ⇌ (3R)-3-Hydroxyoctanoyl-[acyl-carrier protein] + NADP(+) | intracellular | 1.1.1.100, 2.3.1.85, 2.3.1.86 | LCBD_1014 or LCBD_2214 or LCBD_2278 | -
(3R)-3-Hydroxybutanoyl-[acyl-carrier-protein] hydro-lyase | H2O + trans-Oct-2-enoyl-[acp] ⇌ (3R)-3-Hydroxyoctanoyl-[acyl-carrier protein] | intracellular | 2.3.1.85, 2.3.1.86, 4.2.1.58, 4.2.1.59, 4.2.1.61 | LCBD_2275 or LCBD_2284 | -
(3R)-3-Hydroxyhexanoyl-[acyl-carrier-protein]:NADP+ oxidoreductase | H(+) + 3-Oxohexanoyl-[acp] + NADPH ⇌ (R)-3-Hydroxyhexanoyl-[acp] + NADP(+) | intracellular | 1.1.1.100, 2.3.1.85, 2.3.1.86 | LCBD_1014 or LCBD_2214 or LCBD_2278 | -
(3R)-3-Hydroxybutanoyl-[acyl-carrier-protein] hydro-lyase | H2O + trans-Hex-2-enoyl-[acp] ⇌ (R)-3-Hydroxyhexanoyl-[acp] | intracellular | 2.3.1.85, 2.3.1.86, 4.2.1.58, 4.2.1.59 | LCBD_2275 or LCBD_2284 | -
(3R)-3-Hydroxybutanoyl-[acyl-carrier protein]:NADP+ oxidoreductase | H(+) + acetoacetyl-[acyl-carrier protein] + NADPH ⇌ NADP(+) + (3R)-3-Hydroxybutanoyl-[acyl-carrier protein] | intracellular | 1.1.1.100, 2.3.1.85, 2.3.1.86 | LCBD_1014 or LCBD_2214 or LCBD_2278 | -
(3R)-3-Hydroxybutanoyl-[acyl-carrier-protein] hydro-lyase | H2O + But-2-enoyl-[acyl-carrier protein] ⇌ (3R)-3-Hydroxybutanoyl-[acyl-carrier protein] | intracellular | 4.2.1.58, 4.2.1.59 | LCBD_2275 or LCBD_2284 | -
Tetradecanoyl-[acyl-carrier protein]:malonyl-CoA C-acyltransferase(decarboxylating, oxoacyl- and enoyl-reducing and thioester-hydrolysing) | H(+) + trans-Tetradec-2-enoyl-[acp] + NADPH ⇌ NADP(+) + myristoyl-[acyl-carrier protein] | intracellular | 1.3.1.10, 2.3.1.85 | LCBD_2280 | -
Tetradecanoyl-[acyl-carrier protein]:malonyl-CoA C-acyltransferase(decarboxylating, oxoacyl- and enoyl-reducing) | H(+) + NADH(2-) + trans-Tetradec-2-enoyl-[acp] ⇌ myristoyl-[acyl-carrier protein] + NAD(+) | intracellular | 1.3.1.9, 2.3.1.86 | LCBD_2280 | -
Tetradecanoyl-[acyl-carrier protein]:malonyl-[acyl-carrier-protein] C-acyltransferase (decarboxylating) | CO(2) + 3-oxopalmitoyl-[acyl-carrier protein] + holo-[acyl-carrier protein] ⇌ carboxyacetyl-[acyl-carrier protein] + myristoyl-[acyl-carrier protein] | intracellular | 2.3.1.179, 2.3.1.180, 2.3.1.41, 2.3.1.85, 2.3.1.86 | LCBD_2277 | -
Acyl-[acyl-carrier-protein]:malonyl-[acyl-carrier-protein] C-acyltransferase (decarboxylating) | acetyl-[acyl-carrier protein] + carboxyacetyl-[acyl-carrier protein] ⇌ acetoacetyl-[acyl-carrier protein] + CO(2) + holo-[acyl-carrier protein] | intracellular | 2.3.1.179, 2.3.1.180, 2.3.1.41, 2.3.1.85, 2.3.1.86 | LCBD_2282 or LCBD_2277 | -
acetyl-CoA:[acyl-carrier-protein] S-acetyltransferase | CoA + acetyl-[acyl-carrier protein] ⇌ acetyl-CoA(4-) + holo-[acyl-carrier protein] | intracellular | 2.3.1.179, 2.3.1.180, 2.3.1.38, 2.3.1.41, 2.3.1.85, 2.3.1.86 | LCBD_2282 | -
dodecanoyl-[acyl-carrier-protein]:malonyl-[acyl-carrier-protein] C-acyltransferase (decarboxylating) | CO(2) + 3-Oxotetradecanoyl-[acp] + holo-[acyl-carrier protein] ⇌ carboxyacetyl-[acyl-carrier protein] + a dodecanoyl-[acp] | intracellular | 2.3.1.179, 2.3.1.180, 2.3.1.41, 2.3.1.85, 2.3.1.86 | LCBD_2277 | -
Dodecanoyl-[acyl-carrier protein]:malonyl-CoA C-acyltransferase(decarboxylating, oxoacyl- and enoyl-reducing) | H(+) + NADH(2-) + trans-Dodec-2-enoyl-[acp] ⇌ a dodecanoyl-[acp] + NAD(+) | intracellular | 1.3.1.9, 2.3.1.86 | LCBD_2280 | -
Dodecanoyl-[acyl-carrier protein]: malonyl-CoA C-acyltransferase(decarboxylating, oxoacyl- and enoyl-reducing and thioester-hydrolysing) | H(+) + trans-Dodec-2-enoyl-[acp] + NADPH ⇌ NADP(+) + a dodecanoyl-[acp] | intracellular | 1.3.1.10, 2.3.1.85 | LCBD_2280 | -
Decanoyl-[acyl-carrier protein]:malonyl-CoA C-acyltransferase(decarboxylating, oxoacyl- and enoyl-reducing and thioester-hydrolysing) | H(+) + trans-Dec-2-enoyl-[acp] + NADPH ⇌ decanoyl-[acyl-carrier protein] + NADP(+) | intracellular | 1.3.1.10, 2.3.1.85 | LCBD_2280 | -
Decanoyl-[acyl-carrier protein]:malonyl-CoA C-acyltransferase(decarboxylating, oxoacyl- and enoyl-reducing) | H(+) + NADH(2-) + trans-Dec-2-enoyl-[acp] ⇌ decanoyl-[acyl-carrier protein] + NAD(+) | intracellular | 1.3.1.9, 2.3.1.86 | LCBD_2280 | -
Decanoyl-[acyl-carrier protein]:malonyl-[acyl-carrier-protein] C-acyltransferase (decarboxylating) | CO(2) + 3-Oxododecanoyl-[acp] + holo-[acyl-carrier protein] ⇌ decanoyl-[acyl-carrier protein] + carboxyacetyl-[acyl-carrier protein] | intracellular | 2.3.1.179, 2.3.1.180, 2.3.1.41, 2.3.1.85, 2.3.1.86 | LCBD_2277 | -
Octanoyl-[acyl-carrier protein]:malonyl-[acyl-carrier-protein] C-acyltransferase (decarboxylating) | CO(2) + 3-Oxodecanoyl-[acp] + holo-[acyl-carrier protein] ⇌ carboxyacetyl-[acyl-carrier protein] + octanoyl-[acyl-carrier protein] | intracellular | 2.3.1.179, 2.3.1.180, 2.3.1.41, 2.3.1.85, 2.3.1.86 | LCBD_2277 | -
hexanoyl-[acyl-carrier protein]:malonyl-[acyl-carrier-protein] C-acyltransferase (decarboxylating) | CO(2) + 3-Oxooctanoyl-[acp] + holo-[acyl-carrier protein] ⇌ carboxyacetyl-[acyl-carrier protein] + Hexanoyl-[acp] | intracellular | 2.3.1.179, 2.3.1.180, 2.3.1.41, 2.3.1.85, 2.3.1.86 | LCBD_2277 | -
Hexanoyl-[acyl-carrier protein]:malonyl-CoA C-acyltransferase(decarboxylating, oxoacyl- and enoyl-reducing) | H(+) + NADH(2-) + trans-Hex-2-enoyl-[acp] ⇌ Hexanoyl-[acp] + NAD(+) | intracellular | 1.3.1.9, 2.3.1.86 | LCBD_2280 | -
Hexanoyl-[acyl-carrier protein]:oxoacyl- and enoyl-reducing and thioester-hydrolysing) | H(+) + trans-Hex-2-enoyl-[acp] + NADPH ⇌ Hexanoyl-[acp] + NADP(+) | intracellular | 1.3.1.10, 2.3.1.85 | LCBD_2280 | -
Octanoyl-[acyl-carrier protein]:malonyl-CoA C-acyltransferase(decarboxylating, oxoacyl- and enoyl-reducing and thioester-hydrolysing) | H(+) + trans-Oct-2-enoyl-[acp] + NADPH ⇌ NADP(+) + octanoyl-[acyl-carrier protein] | intracellular | 1.3.1.10, 2.3.1.85 | LCBD_2280 | -
Butyryl-[acyl-carrier protein]:malonyl-CoA C-acyltransferase(decarboxylating, oxoacyl- and enoyl-reducing and thioester-hydrolysing) | H(+) + But-2-enoyl-[acyl-carrier protein] + NADPH ⇌ Butyryl-[acp] + NADP(+) | intracellular | 1.3.1.10 | LCBD_2280 | -
Butyryl-[acyl-carrier protein]:malonyl-CoA C-acyltransferase(decarboxylating, oxoacyl- and enoyl-reducing) | H(+) + NADH(2-) + But-2-enoyl-[acyl-carrier protein] ⇌ Butyryl-[acp] + NAD(+) | intracellular | 1.3.1.9, 2.3.1.86 | LCBD_2280 | -
butyryl-[acyl-carrier protein]:malonyl-[acyl-carrier-protein] C-acyltransferase (decarboxylating) | CO(2) + 3-Oxohexanoyl-[acp] + holo-[acyl-carrier protein] ⇌ carboxyacetyl-[acyl-carrier protein] + Butyryl-[acp] | intracellular | 2.3.1.179, 2.3.1.180, 2.3.1.41, 2.3.1.85, 2.3.1.86 | LCBD_2277 | -
Malonyl-CoA:[acyl-carrier-protein] S-malonyltransferase | CoA + carboxyacetyl-[acyl-carrier protein] ⇌ malonyl-CoA(5-) + holo-[acyl-carrier protein] | intracellular | 2.3.1.0, 2.3.1.39, 2.3.1.85, 2.3.1.86 | LCBD_2279 | -
Acetyl-CoA:carbon-dioxide ligase (ADP-forming) | H(+) + malonyl-CoA(5-) + ADP + phosphate ⇌ acetyl-CoA(4-) + ATP + bicarbonate | intracellular | 6.4.1.2 | LCBD_2272 or LCBD_2273 or LCBD_2274 or LCBD_2276 | -
Octanoyl-[acyl-carrier protein]:malonyl-CoA C-acyltransferase(decarboxylating, oxoacyl- and enoyl-reducing) | H(+) + NADH(2-) + trans-Oct-2-enoyl-[acp] ⇌ NAD(+) + octanoyl-[acyl-carrier protein] | intracellular | 1.3.1.9, 2.3.1.86 | LCBD_2280 | -
R07765 | H(+) + NADH(2-) + (2E)-Octadecenoyl-[acp] ⇌ Octadecanoyl-[acyl-carrier protein] + NAD(+) | intracellular | 1.3.1.93 | LCBD_2280 | -

Genes: LCBD_2280, LCBD_2275, LCBD_2284, LCBD_2277, LCBD_1014, LCBD_2214, LCBD_2278, LCBD_2282, LCBD_2279, LCBD_2272, LCBD_2273, LCBD_2274, LCBD_2276